Pathway: Biosynthesis of cofactors - Salinimonas marina
KEGG pathway smaa01240
Organism: Salinimonas marina (Prokaryotes > Bacteria > other Gammaproteobacteria > Salinimonas)
Genes are placed on KEGG's reference pathway by orthology. The organism may not use every step.
Only part of this genome's gene assignments is listed here.
Class: Pathway map

Tetrahydrofolate biosynthesis, GTP => THF (module M00126, complete in this genome):
(1) GTP => Formamidopyrimidine nucleoside triphosphate. GTP + H2O <=> Formamidopyrimidine nucleoside triphosphate (R00428, EC 3.5.4.16). Catalysed by GTP cyclohydrolase IA: folE (IT774_01195).
(2) Formamidopyrimidine nucleoside triphosphate => 2,5-Diaminopyrimidine nucleoside triphosphate. Formamidopyrimidine nucleoside triphosphate + H2O <=> 2,5-Diaminopyrimidine nucleoside triphosphate + Formate (R05046, EC 3.5.4.16). Catalysed by GTP cyclohydrolase IA: folE.
(3) 2,5-Diaminopyrimidine nucleoside triphosphate <=> 2,5-Diamino-6-(5'-triphosphoryl-3',4'-trihydroxy-2'-oxopentyl)-amino-4-oxopyrimidine (R05048, EC 3.5.4.16). Catalysed by GTP cyclohydrolase IA: folE.
(4) 2,5-Diamino-6-(5'-triphosphoryl-3',4'-trihydroxy-2'-oxopentyl)-amino-4-oxopyrimidine => 7,8-Dihydroneopterin 3'-triphosphate. 7,8-Dihydroneopterin 3'-triphosphate + H2O <=> 2,5-Diamino-6-(5'-triphosphoryl-3',4'-trihydroxy-2'-oxopentyl)-amino-4-oxopyrimidine (R04639, EC 3.5.4.16). Catalysed by GTP cyclohydrolase IA: folE.
(5) 7,8-Dihydroneopterin 3'-triphosphate => Dihydroneopterin phosphate. 7,8-Dihydroneopterin 3'-triphosphate + H2O <=> Dihydroneopterin phosphate + Diphosphate (R04638, EC 3.6.1.67). Catalysed by dihydroneopterin triphosphate diphosphatase: nudB (IT774_11330).
(6) Dihydroneopterin phosphate => 7,8-Dihydroneopterin. Reaction R04621.
- Alternative to steps 5-6: 7,8-Dihydroneopterin 3'-triphosphate => 7,8-Dihydroneopterin. 7,8-Dihydroneopterin 3'-triphosphate + 3 H2O <=> 7,8-Dihydroneopterin + 3 Orthophosphate (R04620, EC 3.1.3.1). Catalysed by alkaline phosphatase: IT774_04425, IT774_11040, IT774_11045, IT774_13450.
(7) 7,8-Dihydroneopterin => 6-(Hydroxymethyl)-7,8-dihydropterin. 7,8-Dihydroneopterin <=> Glycolaldehyde + 6-(Hydroxymethyl)-7,8-dihydropterin (R03504, EC 4.1.2.25). Catalysed by 7,8-dihydroneopterin aldolase/epimerase/oxygenase: folB (IT774_14070).
(8) 6-(Hydroxymethyl)-7,8-dihydropterin => 6-Hydroxymethyl-7,8-dihydropterin diphosphate. ATP + 6-(Hydroxymethyl)-7,8-dihydropterin <=> AMP + 6-Hydroxymethyl-7,8-dihydropterin diphosphate (R03503, EC 2.7.6.3). Catalysed by 2-amino-4-hydroxy-6-hydroxymethyldihydropteridine diphosphokinase: folK (IT774_01405), folK (IT774_14065).
(9) From the product of step 7: 6-(Hydroxymethyl)-7,8-dihydropterin => Dihydropteroate. 6-(Hydroxymethyl)-7,8-dihydropterin + 4-Aminobenzoate <=> Dihydropteroate + H2O (R03066, EC 2.5.1.15). Catalysed by dihydropteroate synthase: folP (IT774_08905).
(10) From the product of step 8: 6-Hydroxymethyl-7,8-dihydropterin diphosphate => Dihydropteroate. 6-Hydroxymethyl-7,8-dihydropterin diphosphate + 4-Aminobenzoate <=> Diphosphate + Dihydropteroate (R03067, EC 2.5.1.15). Catalysed by dihydropteroate synthase: folP.
(11) Dihydropteroate => Dihydrofolate. ATP + Dihydropteroate + L-Glutamate <=> ADP + Orthophosphate + Dihydrofolate (R02237, EC 6.3.2.12, 6.3.2.17). Catalysed by dihydrofolate synthase / folylpolyglutamate synthase: folC (IT774_05930).
(12) Dihydrofolate <=> Tetrahydrofolate. Tetrahydrofolate + NAD+ <=> Dihydrofolate + NADH + H+ (R00936, EC 1.5.1.3). Catalysed by dihydrofolate reductase: folA (IT774_14660). Alternatively: Tetrahydrofolate + NADP+ <=> Dihydrofolate + NADPH + H+ (R00939, EC 1.5.1.3). Catalysed by dihydrofolate reductase: folA.

Ubiquinone biosynthesis, prokaryotes, chorismate (+ polyprenyl-PP) => ubiquinol (module M00117, complete in this genome):
(1) Chorismate <=> 4-Hydroxybenzoate. 4-Hydroxybenzoate + Pyruvate <=> Chorismate (R01302, EC 4.1.3.40). Catalysed by chorismate lyase: IT774_00040.
(2) 4-Hydroxybenzoate + all-trans-Polyprenyl diphosphate => 4-Hydroxy-3-polyprenylbenzoate. all-trans-Polyprenyl diphosphate + 4-Hydroxybenzoate <=> 4-Hydroxy-3-polyprenylbenzoate + Diphosphate (R05000, EC 2.5.1.39). Catalysed by 4-hydroxybenzoate polyprenyltransferase: ubiA (IT774_00045).
(3) 4-Hydroxy-3-polyprenylbenzoate => 2-Polyprenylphenol. 2-Polyprenylphenol + CO2 <=> 4-Hydroxy-3-polyprenylbenzoate (R04985, EC 4.1.1.98). Catalysed by 4-hydroxy-3-polyprenylbenzoate decarboxylase: ubiD (IT774_01670); flavin prenyltransferase: IT774_00560.
(4) 2-Polyprenylphenol => 2-Polyprenyl-6-hydroxyphenol. 2-Polyprenylphenol + NADPH + H+ + Oxygen <=> 2-Polyprenyl-6-hydroxyphenol + NADP+ + H2O (R08768, EC 1.14.13.240). Catalysed by 2-polyprenylphenol 6-hydroxylase: IT774_03775.
(5) 2-Polyprenyl-6-hydroxyphenol => 2-Polyprenyl-6-methoxyphenol. 2-Polyprenyl-6-hydroxyphenol + S-Adenosyl-L-methionine <=> 2-Polyprenyl-6-methoxyphenol + S-Adenosyl-L-homocysteine (R08769, EC 2.1.1.222). Catalysed by 2-polyprenyl-6-hydroxyphenyl methylase / 3-demethylubiquinone-9 3-methyltransferase: ubiG (IT774_01150), ubiG (IT774_02895), ubiG (IT774_07220).
(6) 2-Polyprenyl-6-methoxyphenol => 2-Methoxy-6-all-trans-polyprenyl-1,4-benzoquinol. Reaction R12658.
(7) 2-Methoxy-6-all-trans-polyprenyl-1,4-benzoquinol => 5-Methoxy-2-methyl-3-(all-trans-polyprenyl)benzene-1,4-diol. S-Adenosyl-L-methionine + 2-Methoxy-6-all-trans-polyprenyl-1,4-benzoquinol <=> S-Adenosyl-L-homocysteine + 5-Methoxy-2-methyl-3-(all-trans-polyprenyl)benzene-1,4-diol (R09737, EC 2.1.1.201). Catalysed by demethylmenaquinone methyltransferase / 2-methoxy-6-polyprenyl-1,4-benzoquinol methylase: ubiE (IT774_01595).
(8) 5-Methoxy-2-methyl-3-(all-trans-polyprenyl)benzene-1,4-diol => 3-Demethylubiquinol. 5-Methoxy-2-methyl-3-(all-trans-polyprenyl)benzene-1,4-diol + Reduced acceptor + Oxygen <=> 3-Demethylubiquinol + Acceptor + H2O (R12067, EC 1.14.99.60). Catalysed by 3-demethoxyubiquinol 3-hydroxylase: IT774_10585.
(9) 3-Demethylubiquinol => Ubiquinol. S-Adenosyl-L-methionine + 3-Demethylubiquinol <=> S-Adenosyl-L-homocysteine + Ubiquinol (R12657, EC 2.1.1.64). Catalysed by 2-polyprenyl-6-hydroxyphenyl methylase / 3-demethylubiquinone-9 3-methyltransferase: ubiG.

Siroheme biosynthesis, glutamyl-tRNA => siroheme (module M00846, complete in this genome):
(1) L-Glutamyl-tRNA(Glu) => (S)-4-Amino-5-oxopentanoate. L-Glutamyl-tRNA(Glu) + NADPH + H+ <=> (S)-4-Amino-5-oxopentanoate + tRNA(Glu) + NADP+ (R04109, EC 1.2.1.70). Catalysed by glutamyl-tRNA reductase: IT774_10480.
(2) (S)-4-Amino-5-oxopentanoate => 5-Aminolevulinate. 5-Aminolevulinate <=> (S)-4-Amino-5-oxopentanoate (R02272, EC 5.4.3.8). Catalysed by glutamate-1-semialdehyde 2,1-aminomutase: hemL (IT774_15330).
(3) 5-Aminolevulinate => Porphobilinogen. 2 5-Aminolevulinate <=> Porphobilinogen + 2 H2O (R00036, EC 4.2.1.24). Catalysed by porphobilinogen synthase: hemB (IT774_14930).
(4) Porphobilinogen => Hydroxymethylbilane. 4 Porphobilinogen + H2O <=> Hydroxymethylbilane + 4 Ammonia (R00084, EC 2.5.1.61). Catalysed by hydroxymethylbilane synthase: hemC (IT774_00315).
(5) Hydroxymethylbilane => Uroporphyrinogen III. Hydroxymethylbilane <=> Uroporphyrinogen III + H2O (R03165, EC 4.2.1.75). Catalysed by uroporphyrinogen-III synthase: IT774_00310.
(6) Uroporphyrinogen III => Precorrin 2. 2 S-Adenosyl-L-methionine + Uroporphyrinogen III <=> 2 S-Adenosyl-L-homocysteine + Precorrin 2 (R03194, EC 2.1.1.107). Catalysed by uroporphyrin-III C-methyltransferase / precorrin-2 dehydrogenase / sirohydrochlorin ferrochelatase: cobA (IT774_14480); uroporphyrin-III C-methyltransferase: IT774_00305.
(7) Precorrin 2 => Sirohydrochlorin. Precorrin 2 + NAD+ <=> Sirohydrochlorin + NADH + H+ (R03947, EC 1.3.1.76). Catalysed by uroporphyrin-III C-methyltransferase / precorrin-2 dehydrogenase / sirohydrochlorin ferrochelatase: cobA.
(8) Sirohydrochlorin => Siroheme. Siroheme + 2 H+ <=> Fe2+ + Sirohydrochlorin (R02864, EC 4.99.1.4). Catalysed by uroporphyrin-III C-methyltransferase / precorrin-2 dehydrogenase / sirohydrochlorin ferrochelatase: cobA.

NAD biosynthesis, aspartate => quinolinate => NAD (module M00115, complete in this genome):
(1) L-Aspartate => Iminoaspartate. L-Aspartate + Oxygen <=> Iminoaspartate + Hydrogen peroxide (R00481, EC 1.4.3.16). Catalysed by L-aspartate oxidase: nadB (IT774_04910).
(2) Iminoaspartate => Quinolinate. Quinolinate + 2 H2O + Orthophosphate <=> Iminoaspartate + Glycerone phosphate (R04292, EC 2.5.1.72). Catalysed by quinolinate synthase: nadA (IT774_11260).
(3) Quinolinate => Nicotinate D-ribonucleotide. Nicotinate D-ribonucleotide + Diphosphate + CO2 <=> Quinolinate + 5-Phospho-alpha-D-ribose 1-diphosphate (R03348, EC 2.4.2.19). Catalysed by nicotinate-nucleotide pyrophosphorylase (carboxylating): nadC (IT774_03635).
(4) Nicotinate D-ribonucleotide => Deamino-NAD+. ATP + Nicotinate D-ribonucleotide <=> Diphosphate + Deamino-NAD+ (R03005, EC 2.7.7.18). Catalysed by nicotinate-nucleotide adenylyltransferase: nadD (IT774_08955).
(5) Deamino-NAD+ => NAD+. ATP + Deamino-NAD+ + Ammonia <=> AMP + Diphosphate + NAD+ (R00189, EC 6.3.1.5). Catalysed by NAD+ synthase: nadE (IT774_04875). Alternatively: ATP + Deamino-NAD+ + L-Glutamine + H2O <=> AMP + Diphosphate + NAD+ + L-Glutamate (R00257, EC 6.3.5.1). Catalysed by NAD+ synthase (glutamine-hydrolysing): IT774_02795.

Pyrimidine ribonucleotide biosynthesis, UMP => UDP/UTP,CDP/CTP (module M00052, complete in this genome):
(1) UMP <=> UDP. ATP + UMP <=> ADP + UDP (R00158, EC 2.7.4.22). Catalysed by uridylate kinase: pyrH (IT774_12730).
(2) UDP <=> UTP. ATP + UDP <=> ADP + UTP (R00156, EC 2.7.4.6). Catalysed by nucleoside-diphosphate kinase: ndk (IT774_04585).
(3) UTP => CTP. ATP + UTP + Ammonia <=> ADP + Orthophosphate + CTP (R00571, EC 6.3.4.2). Catalysed by CTP synthase: IT774_13045. Alternatively: ATP + UTP + L-Glutamine + H2O <=> ADP + Orthophosphate + CTP + L-Glutamate (R00573, EC 6.3.4.2). Catalysed by CTP synthase: IT774_13045.
(4) CTP <=> CDP. ATP + CDP <=> ADP + CTP (R00570, EC 2.7.4.6). Catalysed by nucleoside-diphosphate kinase: ndk.

Coenzyme A biosynthesis, pantothenate => CoA (module M00120, complete in this genome):
(1) Pantothenate => D-4'-Phosphopantothenate. ATP + Pantothenate <=> ADP + D-4'-Phosphopantothenate (R03018, EC 2.7.1.33). Catalysed by type III pantothenate kinase: IT774_01955.
(2) D-4'-Phosphopantothenate => (R)-4'-Phosphopantothenoyl-L-cysteine. CTP + D-4'-Phosphopantothenate + L-Cysteine <=> CMP + Diphosphate + (R)-4'-Phosphopantothenoyl-L-cysteine (R04231, EC 6.3.2.5). Catalysed by phosphopantothenoylcysteine decarboxylase / phosphopantothenate---cysteine ligase: coaBC (IT774_16900).
(3) (R)-4'-Phosphopantothenoyl-L-cysteine => Pantetheine 4'-phosphate. (R)-4'-Phosphopantothenoyl-L-cysteine <=> Pantetheine 4'-phosphate + CO2 (R03269, EC 4.1.1.36). Catalysed by phosphopantothenoylcysteine decarboxylase / phosphopantothenate---cysteine ligase: coaBC.
(4) Pantetheine 4'-phosphate => Dephospho-CoA. ATP + Pantetheine 4'-phosphate <=> Diphosphate + Dephospho-CoA (R03035, EC 2.7.7.3). Catalysed by pantetheine-phosphate adenylyltransferase: coaD (IT774_16955).
(5) Dephospho-CoA => CoA. ATP + Dephospho-CoA <=> ADP + CoA (R00130, EC 2.7.1.24). Catalysed by dephospho-CoA kinase: coaE (IT774_03615).

Adenine ribonucleotide biosynthesis, IMP => ADP,ATP (module M00049, complete in this genome):
(1) IMP => N6-(1,2-Dicarboxyethyl)-AMP. GTP + IMP + L-Aspartate <=> GDP + Orthophosphate + N6-(1,2-Dicarboxyethyl)-AMP (R01135, EC 6.3.4.4). Catalysed by adenylosuccinate synthase: IT774_14825.
(2) N6-(1,2-Dicarboxyethyl)-AMP => AMP. N6-(1,2-Dicarboxyethyl)-AMP <=> Fumarate + AMP (R01083, EC 4.3.2.2). Catalysed by adenylosuccinate lyase: purB (IT774_06875).
(3) AMP => ADP. ATP + AMP <=> 2 ADP (R00127, EC 2.7.4.3). Catalysed by adenylate kinase: adk (IT774_05510).
(4) ADP => ATP. ATP + NDP <=> ADP + Nucleoside triphosphate (R00331, EC 2.7.4.6). Catalysed by nucleoside-diphosphate kinase: ndk.

Lipoic acid biosynthesis, plants and bacteria, octanoyl-ACP => dihydrolipoyl-E2/H (module M00881, complete in this genome):
(1) Octanoyl-[acp] => [Lipoyl-carrier protein E2]-N6-octanoyl-L-lysine. Octanoyl-[acp] + Lipoyl-carrier protein E2 <=> [Lipoyl-carrier protein E2]-N6-octanoyl-L-lysine + Acyl-carrier protein (R12427, EC 2.3.1.181). Catalysed by lipoyl(octanoyl) transferase: lipB (IT774_08995).
(2) [Lipoyl-carrier protein E2]-N6-octanoyl-L-lysine => Enzyme N6-(dihydrolipoyl)lysine. [Lipoyl-carrier protein E2]-N6-octanoyl-L-lysine + [Fe-S] cluster scaffold protein carrying a [4Fe-4S]2+ cluster + 2 S-Adenosyl-L-methionine + 2 Reduced [2Fe-2S] ferredoxin + 8 H+ <=> Enzyme N6-(dihydrolipoyl)lysine + [Fe-S] cluster scaffold protein + 2 Hydrogen sulfide + 4 Fe2+ + 2 L-Methionine + 2 5'-Deoxyadenosine + 2 Oxidized [2Fe-2S] ferredoxin (R12423, EC 2.8.1.8). Catalysed by lipoyl synthase: lipA (IT774_09000).
(3) From the substrate of step 1: Octanoyl-[acp] => [Glycine cleavage system H]-N6-octanoyl-L-lysine. Octanoyl-[acp] + Glycine cleavage system H <=> [Glycine cleavage system H]-N6-octanoyl-L-lysine + Acyl-carrier protein (R12428, EC 2.3.1.181). Catalysed by lipoyl(octanoyl) transferase: lipB.
(4) [Glycine cleavage system H]-N6-octanoyl-L-lysine => Dihydrolipoylprotein. [Glycine cleavage system H]-N6-octanoyl-L-lysine + [Fe-S] cluster scaffold protein carrying a [4Fe-4S]2+ cluster + 2 S-Adenosyl-L-methionine + 2 Reduced [2Fe-2S] ferredoxin + 8 H+ <=> Dihydrolipoylprotein + [Fe-S] cluster scaffold protein + 2 Hydrogen sulfide + 4 Fe2+ + 2 L-Methionine + 2 5'-Deoxyadenosine + 2 Oxidized [2Fe-2S] ferredoxin (R12424, EC 2.8.1.8). Catalysed by lipoyl synthase: lipA.

Riboflavin biosynthesis, plants and bacteria, GTP => riboflavin/FMN/FAD (module M00125, partly present):
(1) GTP => 2,5-Diamino-6-(5-phospho-D-ribosylamino)pyrimidin-4(3H)-one. GTP + 4 H2O <=> Formate + 2,5-Diamino-6-(5-phospho-D-ribosylamino)pyrimidin-4(3H)-one + 2 Orthophosphate (R00425, EC 3.5.4.25). Catalysed by GTP cyclohydrolase II: ribA (IT774_00455); 3,4-dihydroxy 2-butanone 4-phosphate synthase / GTP cyclohydrolase II: ribB (IT774_05310).
(2) 2,5-Diamino-6-(5-phospho-D-ribosylamino)pyrimidin-4(3H)-one => 5-Amino-6-(5'-phosphoribosylamino)uracil. 2,5-Diamino-6-(5-phospho-D-ribosylamino)pyrimidin-4(3H)-one + H2O <=> 5-Amino-6-(5'-phosphoribosylamino)uracil + Ammonia (R03459, EC 3.5.4.26). Catalysed by diaminohydroxyphosphoribosylaminopyrimidine deaminase / 5-amino-6-(5-phosphoribosylamino)uracil reductase: ribD (IT774_05300).
(3) 5-Amino-6-(5'-phosphoribosylamino)uracil => 5-Amino-6-(5'-phospho-D-ribitylamino)uracil. 5-Amino-6-(5'-phospho-D-ribitylamino)uracil + NADP+ <=> 5-Amino-6-(5'-phosphoribosylamino)uracil + NADPH + H+ (R03458, EC 1.1.1.193). Catalysed by diaminohydroxyphosphoribosylaminopyrimidine deaminase / 5-amino-6-(5-phosphoribosylamino)uracil reductase: ribD.
(4) 5-Amino-6-(5'-phospho-D-ribitylamino)uracil => 5-Amino-6-(1-D-ribitylamino)uracil. 5-Amino-6-(5'-phospho-D-ribitylamino)uracil + H2O <=> 5-Amino-6-(1-D-ribitylamino)uracil + Orthophosphate (R07280, EC 3.1.3.104). Catalysed by FMN hydrolase / 5-amino-6-(5-phospho-D-ribitylamino)uracil phosphatase: IT774_00515.
(5) New starting compound: D-Ribulose 5-phosphate => L-3,4-Dihydroxybutan-2-one 4-phosphate. D-Ribulose 5-phosphate <=> L-3,4-Dihydroxybutan-2-one 4-phosphate + Formate (R07281, EC 4.1.99.12). Catalysed by 3,4-dihydroxy 2-butanone 4-phosphate synthase / GTP cyclohydrolase II: ribB.
(6) 5-Amino-6-(1-D-ribitylamino)uracil + L-3,4-Dihydroxybutan-2-one 4-phosphate => 6,7-Dimethyl-8-(D-ribityl)lumazine. Reaction R04457.
(7) 6,7-Dimethyl-8-(D-ribityl)lumazine => Riboflavin. 2 6,7-Dimethyl-8-(D-ribityl)lumazine <=> Riboflavin + 5-Amino-6-(1-D-ribitylamino)uracil (R00066, EC 2.5.1.9). Catalysed by riboflavin synthase: IT774_05305.
(8) Riboflavin => FMN. ATP + Riboflavin <=> ADP + FMN (R00549, EC 2.7.1.26). Catalysed by riboflavin kinase / FMN adenylyltransferase: ribF (IT774_04790).
(9) FMN => FAD. ATP + FMN <=> Diphosphate + FAD (R00161, EC 2.7.7.2). Catalysed by riboflavin kinase / FMN adenylyltransferase: ribF.

Heme biosynthesis, plants and bacteria, glutamate => heme (module M00121, partly present):
(1) L-Glutamate => L-Glutamyl-tRNA(Glu). tRNA(Glu) + L-Glutamate + ATP <=> L-Glutamyl-tRNA(Glu) + Diphosphate + AMP (R05578, EC 6.1.1.17). Catalysed by glutamyl-tRNA synthetase: gltX (IT774_10985).
(2) L-Glutamyl-tRNA(Glu) => (S)-4-Amino-5-oxopentanoate. Reaction R04109 (IT774_10480), as in step 1 of module M00846.
(3) (S)-4-Amino-5-oxopentanoate => 5-Aminolevulinate. Reaction R02272 (hemL), as in step 2 of module M00846.
(4) 5-Aminolevulinate => Porphobilinogen. Reaction R00036 (hemB), as in step 3 of module M00846.
(5) Porphobilinogen => Hydroxymethylbilane. Reaction R00084 (hemC), as in step 4 of module M00846.
(6) Hydroxymethylbilane => Uroporphyrinogen III. Reaction R03165 (IT774_00310), as in step 5 of module M00846.
(7) Uroporphyrinogen III => Coproporphyrinogen III. Uroporphyrinogen III <=> Coproporphyrinogen III + 4 CO2 (R03197, EC 4.1.1.37). Catalysed by uroporphyrinogen decarboxylase: hemE (IT774_01050).
(8) Coproporphyrinogen III => Protoporphyrinogen IX. Reaction R03220 or R06895.
(9) Protoporphyrinogen IX => Protoporphyrin. Reaction R03222 or R09489 or R12605.
(10) Protoporphyrin => Heme. Protoporphyrin + Fe2+ <=> Heme + 2 H+ (R00310, EC 4.98.1.1). Catalysed by protoporphyrin/coproporphyrin ferrochelatase: IT774_01125.

Pimeloyl-ACP biosynthesis, BioC-BioH pathway, malonyl-ACP => pimeloyl-ACP (module M00572, partly present):
(1) Malonyl-[acyl-carrier protein] => Malonyl-[acp] methyl ester. S-Adenosyl-L-methionine + Malonyl-[acyl-carrier protein] <=> S-Adenosyl-L-homocysteine + Malonyl-[acp] methyl ester (R09543, EC 2.1.1.197). Catalysed by malonyl-CoA O-methyltransferase: IT774_11135.
(2) Malonyl-[acp] methyl ester => 3-Ketoglutaryl-[acp] methyl ester. Malonyl-[acp] methyl ester + Malonyl-[acyl-carrier protein] <=> 3-Ketoglutaryl-[acp] methyl ester + CO2 + Acyl-carrier protein (R10115, EC 2.3.1.179, 2.3.1.41). Catalysed by 3-oxoacyl-[acyl-carrier-protein] synthase I: fabB (IT774_05895); 3-oxoacyl-[acyl-carrier-protein] synthase II: fabF (IT774_09355).
(3) 3-Ketoglutaryl-[acp] methyl ester => 3-Hydroxyglutaryl-[acp] methyl ester. 3-Ketoglutaryl-[acp] methyl ester + NADPH + H+ <=> 3-Hydroxyglutaryl-[acp] methyl ester + NADP+ (R10116, EC 1.1.1.100). Catalysed by 3-oxoacyl-[acyl-carrier protein] reductase: fabG (IT774_09365).
(4) 3-Hydroxyglutaryl-[acp] methyl ester => Enoylglutaryl-[acp] methyl ester. 3-Hydroxyglutaryl-[acp] methyl ester <=> Enoylglutaryl-[acp] methyl ester + H2O (R10117, EC 4.2.1.59). Catalysed by 3-hydroxyacyl-[acyl-carrier-protein] dehydratase: fabZ (IT774_12690).
(5) Enoylglutaryl-[acp] methyl ester => Glutaryl-[acp] methyl ester. Reaction R10118.
(6) Glutaryl-[acp] methyl ester => 3-Ketopimeloyl-[acp] methyl ester. Glutaryl-[acp] methyl ester + Malonyl-[acyl-carrier protein] <=> 3-Ketopimeloyl-[acp] methyl ester + CO2 + Acyl-carrier protein (R10119, EC 2.3.1.179, 2.3.1.41). Catalysed by 3-oxoacyl-[acyl-carrier-protein] synthase I: fabB; 3-oxoacyl-[acyl-carrier-protein] synthase II: fabF.
(7) 3-Ketopimeloyl-[acp] methyl ester => 3-Hydroxypimeloyl-[acp] methyl ester. 3-Ketopimeloyl-[acp] methyl ester + NADPH + H+ <=> 3-Hydroxypimeloyl-[acp] methyl ester + NADP+ (R10120, EC 1.1.1.100). Catalysed by 3-oxoacyl-[acyl-carrier protein] reductase: fabG.
(8) 3-Hydroxypimeloyl-[acp] methyl ester => Enoylpimeloyl-[acp] methyl ester. 3-Hydroxypimeloyl-[acp] methyl ester <=> Enoylpimeloyl-[acp] methyl ester + H2O (R10121, EC 4.2.1.59). Catalysed by 3-hydroxyacyl-[acyl-carrier-protein] dehydratase: fabZ.
(9) Enoylpimeloyl-[acp] methyl ester => Pimeloyl-[acyl-carrier protein] methyl ester. Reaction R10122.
(10) Pimeloyl-[acyl-carrier protein] methyl ester => Pimeloyl-[acyl-carrier protein]. Pimeloyl-[acyl-carrier protein] methyl ester + H2O <=> Pimeloyl-[acyl-carrier protein] + Methanol (R09725, EC 3.1.1.85). Catalysed by pimeloyl-[acyl-carrier protein] methyl ester esterase: bioH (IT774_16200).

De novo pyrimidine biosynthesis, glutamine (+ PRPP) => UMP (module M00051, partly present):
(1) L-Glutamine => Carbamoyl phosphate. 2 ATP + L-Glutamine + HCO3- + H2O <=> 2 ADP + Orthophosphate + L-Glutamate + Carbamoyl phosphate (R00575, EC 6.3.5.5). Catalysed by carbamoyl-phosphate synthase large subunit: carB (IT774_10645), IT774_12420; carbamoyl-phosphate synthase small subunit: carA (IT774_10650).
(2) Carbamoyl phosphate => N-Carbamoyl-L-aspartate. Carbamoyl phosphate + L-Aspartate <=> Orthophosphate + N-Carbamoyl-L-aspartate (R01397, EC 2.1.3.2). Catalysed by aspartate carbamoyltransferase catalytic subunit: IT774_15325.
(3) N-Carbamoyl-L-aspartate => (S)-Dihydroorotate. (S)-Dihydroorotate + H2O <=> N-Carbamoyl-L-aspartate (R01993, EC 3.5.2.3). Catalysed by dihydroorotase: pyrC (IT774_01235).
(4) (S)-Dihydroorotate => Orotate. (S)-Dihydroorotate + Quinone <=> Orotate + Hydroquinone (R01868, EC 1.3.5.2). Catalysed by dihydroorotate dehydrogenase: pyrD (IT774_08145).
(5) Orotate + 5-Phospho-alpha-D-ribose 1-diphosphate => Orotidine 5'-phosphate. Orotidine 5'-phosphate + Diphosphate <=> Orotate + 5-Phospho-alpha-D-ribose 1-diphosphate (R01870, EC 2.4.2.10). Catalysed by orotate phosphoribosyltransferase: pyrE (IT774_16480).
(6) Orotidine 5'-phosphate => UMP. Orotidine 5'-phosphate <=> UMP + CO2 (R00965, EC 4.1.1.23). Catalysed by orotidine-5'-phosphate decarboxylase: pyrF (IT774_07270).

Pyridoxal phosphate biosynthesis, erythrose-4P => pyridoxal-P (module M00124, partly present):
(1) D-Erythrose 4-phosphate <=> 4-Phospho-D-erythronate. Reaction R01825.
(2) 4-Phospho-D-erythronate <=> 2-Oxo-3-hydroxy-4-phosphobutanoate. 4-Phospho-D-erythronate + NAD+ <=> 2-Oxo-3-hydroxy-4-phosphobutanoate + NADH + H+ (R04210, EC 1.1.1.290). Catalysed by erythronate-4-phosphate dehydrogenase: IT774_05900.
(3) 2-Oxo-3-hydroxy-4-phosphobutanoate <=> O-Phospho-4-hydroxy-L-threonine. O-Phospho-4-hydroxy-L-threonine + 2-Oxoglutarate <=> 2-Oxo-3-hydroxy-4-phosphobutanoate + L-Glutamate (R05085, EC 2.6.1.52). Catalysed by phosphoserine aminotransferase: serC (IT774_07230).
(4) O-Phospho-4-hydroxy-L-threonine => 2-Amino-3-oxo-4-phosphonooxybutyrate. O-Phospho-4-hydroxy-L-threonine + NAD+ <=> 2-Amino-3-oxo-4-phosphonooxybutyrate + NADH + H+ (R05681, EC 1.1.1.262). Catalysed by 4-hydroxythreonine-4-phosphate dehydrogenase: pdxA (IT774_13880).
(5) 2-Amino-3-oxo-4-phosphonooxybutyrate => 3-Amino-2-oxopropyl phosphate. 2-Amino-3-oxo-4-phosphonooxybutyrate <=> 3-Amino-2-oxopropyl phosphate + CO2 (R07406, EC 1.1.1.262). Catalysed by 4-hydroxythreonine-4-phosphate dehydrogenase: pdxA.
(6) 3-Amino-2-oxopropyl phosphate => Pyridoxine phosphate. 3-Amino-2-oxopropyl phosphate + 1-Deoxy-D-xylulose 5-phosphate <=> Pyridoxine phosphate + Orthophosphate + 2 H2O (R05838, EC 2.6.99.2). Catalysed by pyridoxine 5-phosphate synthase: pdxJ (IT774_13835).
(7) Pyridoxine phosphate => Pyridoxal phosphate. Pyridoxine phosphate + Oxygen <=> Hydrogen peroxide + Pyridoxal phosphate (R00278, EC 1.4.3.5). Catalysed by pyridoxamine 5'-phosphate oxidase: pdxH (IT774_05245), IT774_09325.

NAD biosynthesis, tryptophan => quinolinate => NAD (module M00912, partly present):
(1) L-Tryptophan => L-Formylkynurenine. L-Tryptophan + Oxygen <=> L-Formylkynurenine (R00678, EC 1.13.11.11). Catalysed by tryptophan 2,3-dioxygenase: IT774_12035.
(2) L-Formylkynurenine => L-Kynurenine. Reaction R01959.
(3) L-Kynurenine => 3-Hydroxy-L-kynurenine. Reaction R01960.
(4) 3-Hydroxy-L-kynurenine => 3-Hydroxyanthranilate. 3-Hydroxy-L-kynurenine + H2O <=> 3-Hydroxyanthranilate + L-Alanine (R02668, EC 3.7.1.3). Catalysed by kynureninase: kynU (IT774_08350).
(5) 3-Hydroxyanthranilate => 2-Amino-3-carboxymuconate semialdehyde. Reaction R02665.
(6) 2-Amino-3-carboxymuconate semialdehyde => Quinolinate. Quinolinate + H2O <=> 2-Amino-3-carboxymuconate semialdehyde (R04293). Non-enzymatic.
(7) Quinolinate => Nicotinate D-ribonucleotide. Reaction R03348 (nadC), as in step 3 of module M00115.
(8) Nicotinate D-ribonucleotide => Deamino-NAD+. Reaction R03005 (nadD), as in step 4 of module M00115.
(9) Deamino-NAD+ => NAD+. Reaction R00189 (nadE), as in step 5 of module M00115. Alternatively: Reaction R00257 (IT774_02795), as in step 5 of module M00115.

Biotin biosynthesis, pimeloyl-ACP/CoA => biotin (module M00123, partly present):
(1) Pimeloyl-[acyl-carrier protein] => 8-Amino-7-oxononanoate. Pimeloyl-[acyl-carrier protein] + L-Alanine <=> 8-Amino-7-oxononanoate + Acyl-carrier protein + CO2 (R10124, EC 2.3.1.47). Catalysed by 8-amino-7-oxononanoate synthase: IT774_11140.
(2) New starting compound: Pimeloyl-CoA => 8-Amino-7-oxononanoate. Pimeloyl-CoA + L-Alanine <=> 8-Amino-7-oxononanoate + CoA + CO2 (R03210, EC 2.3.1.47). Catalysed by 8-amino-7-oxononanoate synthase: IT774_11140.
(3) 8-Amino-7-oxononanoate => 7,8-Diaminononanoate. S-Adenosyl-L-methionine + 8-Amino-7-oxononanoate <=> S-Adenosyl-4-methylthio-2-oxobutanoate + 7,8-Diaminononanoate (R03231, EC 2.6.1.62). Catalysed by adenosylmethionine---8-amino-7-oxononanoate aminotransferase: bioA (IT774_11150).
(4) 7,8-Diaminononanoate => Dethiobiotin. ATP + 7,8-Diaminononanoate + CO2 <=> ADP + Orthophosphate + Dethiobiotin (R03182, EC 6.3.3.3). Catalysed by dethiobiotin synthetase: bioD (IT774_11130).
(5) Dethiobiotin => Biotin. Reaction R01078.

Molybdenum cofactor biosynthesis, GTP => molybdenum cofactor (module M00880, partly present):
(1) GTP => (8S)-3',8-Cyclo-7,8-dihydroguanosine 5'-triphosphate. Reaction R09394.
(2) (8S)-3',8-Cyclo-7,8-dihydroguanosine 5'-triphosphate => Precursor Z. (8S)-3',8-Cyclo-7,8-dihydroguanosine 5'-triphosphate + H2O <=> Precursor Z + Diphosphate (R11372, EC 4.6.1.17). Catalysed by cyclic pyranopterin monophosphate synthase: moaC (IT774_06420).
(3) Precursor Z => Molybdopterin. Precursor Z + 2 Thiocarboxy-[sulfur-carrier protein] <=> Molybdopterin + 2 Sulfur-carrier protein (R09395, EC 2.8.1.12). Catalysed by molybdopterin synthase catalytic subunit: IT774_06430.
(4) Molybdopterin => Adenylated molybdopterin. ATP + Molybdopterin <=> Diphosphate + Adenylated molybdopterin (R09726, EC 2.7.7.75). Catalysed by molybdopterin adenylyltransferase: moaB (IT774_06415).
(5) Adenylated molybdopterin => Molybdoenzyme molybdenum cofactor. Adenylated molybdopterin + Molybdate <=> Molybdoenzyme molybdenum cofactor + AMP + H2O (R09735, EC 2.10.1.1). Catalysed by molybdopterin molybdotransferase: IT774_09040.

C1-unit interconversion, prokaryotes (module M00140, partly present):
(1) Tetrahydrofolate => 5,10-Methylenetetrahydrofolate. 5,10-Methylenetetrahydrofolate + Glycine + H2O <=> Tetrahydrofolate + L-Serine (R00945, EC 2.1.2.1). Catalysed by glycine hydroxymethyltransferase: IT774_05290.
(2) 5,10-Methylenetetrahydrofolate <=> 5,10-Methenyltetrahydrofolate. 5,10-Methylenetetrahydrofolate + NADP+ <=> 5,10-Methenyltetrahydrofolate + NADPH (R01220, EC 1.5.1.5). Catalysed by methylenetetrahydrofolate dehydrogenase (NADP+) / methenyltetrahydrofolate cyclohydrolase: folD (IT774_04715).
(3) 5,10-Methenyltetrahydrofolate <=> 10-Formyltetrahydrofolate. 5,10-Methenyltetrahydrofolate + H2O <=> 10-Formyltetrahydrofolate + H+ (R01655, EC 3.5.4.9). Catalysed by methylenetetrahydrofolate dehydrogenase (NADP+) / methenyltetrahydrofolate cyclohydrolase: folD.
(4) 10-Formyltetrahydrofolate => Tetrahydrofolate. Reaction R00943.

Pantothenate biosynthesis, valine/L-aspartate => pantothenate (module M00119, partly present):
(1) L-Valine <=> 3-Methyl-2-oxobutanoic acid. L-Valine + 2-Oxoglutarate <=> 3-Methyl-2-oxobutanoic acid + L-Glutamate (R01214, EC 2.6.1.42). Catalysed by branched-chain amino acid aminotransferase: IT774_16345.
(2) 3-Methyl-2-oxobutanoic acid => 2-Dehydropantoate. 5,10-Methylenetetrahydrofolate + 3-Methyl-2-oxobutanoic acid + H2O <=> Tetrahydrofolate + 2-Dehydropantoate (R01226, EC 2.1.2.11). Catalysed by 3-methyl-2-oxobutanoate hydroxymethyltransferase: panB (IT774_01400).
(3) 2-Dehydropantoate => (R)-Pantoate. (R)-Pantoate + NADP+ <=> 2-Dehydropantoate + NADPH + H+ (R02472, EC 1.1.1.169). Catalysed by 2-dehydropantoate 2-reductase: IT774_11880.
(4) New starting compound: L-Aspartate => beta-Alanine. Reaction R00489.
(5) (R)-Pantoate + beta-Alanine => Pantothenate. Reaction R02473.

Further reactions:
- Thiamin monophosphate => Thiamin diphosphate. ATP + Thiamin monophosphate <=> ADP + Thiamin diphosphate (R00617, EC 2.7.4.16). Catalysed by thiamine-monophosphate kinase: thiL (IT774_05325).
- Demethylmenaquinol => Menaquinol. Demethylmenaquinol + S-Adenosyl-L-methionine <=> Menaquinol + S-Adenosyl-L-homocysteine (R09736, EC 2.1.1.163). Catalysed by demethylmenaquinone methyltransferase / 2-methoxy-6-polyprenyl-1,4-benzoquinol methylase: ubiE.
- Adenosyl cobyrinate hexaamide => Adenosyl cobinamide. ATP + Adenosyl cobyrinate hexaamide + (R)-1-Aminopropan-2-ol <=> ADP + Orthophosphate + Adenosyl cobinamide (R07302, EC 6.3.1.10). Catalysed by adenosylcobinamide-phosphate synthase: IT774_03160.
- Adenosyl cobyrinate hexaamide => Adenosyl cobinamide phosphate. Adenosyl cobyrinate hexaamide + D-1-Aminopropan-2-ol O-phosphate + ATP <=> Adenosyl cobinamide phosphate + ADP + Orthophosphate (R06529, EC 6.3.1.10). Catalysed by adenosylcobinamide-phosphate synthase: IT774_03160.
- Coproporphyrin III => Fe-coproporphyrin III. Fe-coproporphyrin III + 2 H+ <=> Coproporphyrin III + Fe2+ (R11329, EC 4.99.1.9). Catalysed by protoporphyrin/coproporphyrin ferrochelatase: IT774_01125.
- D-Glucose 1-phosphate => UDP-glucose. UTP + D-Glucose 1-phosphate <=> Diphosphate + UDP-glucose (R00289, EC 2.7.7.9). Catalysed by UTP--glucose-1-phosphate uridylyltransferase: galU (IT774_12895).
- UDP-glucose => UDP-glucuronate. UDP-glucose + H2O + 2 NAD+ <=> UDP-glucuronate + 2 NADH + 2 H+ (R00286, EC 1.1.1.22). Catalysed by UDPglucose 6-dehydrogenase: IT774_12900.
- Thiamin monophosphate => Thiamine. Thiamin monophosphate + H2O <=> Thiamine + Orthophosphate (R02135, EC 3.1.3.1). Catalysed by alkaline phosphatase: IT774_04425, IT774_11040, IT774_11045, IT774_13450.
- 3-Aminopropanal => beta-Alanine. 3-Aminopropanal + NAD+ + H2O <=> beta-Alanine + NADH + H+ (R00904, EC 1.2.1.3). Catalysed by aldehyde dehydrogenase (NAD+): IT774_14820.
- 8-Amino-7-(carboxyamino)nonanoate => Dethiobiotin. 8-Amino-7-(carboxyamino)nonanoate + ATP <=> Dethiobiotin + ADP + Orthophosphate (R12934, EC 6.3.3.3). Catalysed by dethiobiotin synthetase: bioD.
- L-Glutamate => gamma-L-Glutamyl-L-cysteine. ATP + L-Glutamate + L-Cysteine <=> ADP + Orthophosphate + gamma-L-Glutamyl-L-cysteine (R00894, EC 6.3.2.2). Catalysed by glutamate---cysteine ligase: IT774_11860.
- Chorismate => 4-Amino-4-deoxychorismate. Chorismate + L-Glutamine <=> 4-Amino-4-deoxychorismate + L-Glutamate (R01716, EC 2.6.1.85). Catalysed by para-aminobenzoate synthetase component I: pabB (IT774_08290).
- 4-Amino-4-deoxychorismate => 4-Aminobenzoate. 4-Amino-4-deoxychorismate <=> 4-Aminobenzoate + Pyruvate (R05553, EC 4.1.3.38). Catalysed by 4-amino-4-deoxychorismate lyase: pabC (IT774_09350).
- Phylloquinone => Phylloquinol. Phylloquinone + NADH + H+ <=> Phylloquinol + NAD+ (R03816, EC 1.6.5.2). Catalysed by NAD(P)H dehydrogenase (quinone): IT774_06730; NAD(P)H dehydrogenase (quinone): wrbA (IT774_07150), IT774_14165, IT774_15650.
- Heme => Heme O. Heme + H2O + trans,trans-Farnesyl diphosphate <=> Heme O + Diphosphate (R07411, EC 2.5.1.141). Catalysed by heme o synthase: IT774_02605, IT774_16245.
- Heme O => Heme A. Heme O + H2O + 2 Acceptor <=> Heme A + 2 Reduced acceptor (R07412, EC 1.17.99.9). Catalysed by heme a synthase: IT774_16250.
- GTP => 7,8-Dihydroneopterin 3'-triphosphate. GTP + H2O <=> 7,8-Dihydroneopterin 3'-triphosphate + Formate (R00424, EC 3.5.4.16). Catalysed by GTP cyclohydrolase IA: folE.
- Menaquinone => Menaquinol. Menaquinone + H+ + NADH <=> Menaquinol + NAD+ (R02964, EC 1.6.5.2). Catalysed by NAD(P)H dehydrogenase (quinone): IT774_06730; NAD(P)H dehydrogenase (quinone): wrbA, IT774_14165, IT774_15650.
- NAD+ => NADP+. ATP + NAD+ <=> ADP + NADP+ (R00104, EC 2.7.1.23). Catalysed by NAD+ kinase: nadK (IT774_10725).
- Dihydrofolate <=> Folate. Dihydrofolate + NAD+ <=> Folate + NADH + H+ (R02235, EC 1.5.1.3). Catalysed by dihydrofolate reductase: folA.
- Folate => Tetrahydrofolate. Tetrahydrofolate + 2 NAD+ <=> Folate + 2 NADH + 2 H+ (R00937, EC 1.5.1.3). Catalysed by dihydrofolate reductase: folA.
- Tetrahydrofolate <=> THF-L-glutamate. ATP + Tetrahydrofolate + L-Glutamate <=> ADP + Orthophosphate + THF-L-glutamate (R00942, EC 6.3.2.17). Catalysed by dihydrofolate synthase / folylpolyglutamate synthase: folC.
- Folate => Tetrahydrofolate. Tetrahydrofolate + 2 NADP+ <=> Folate + 2 NADPH + 2 H+ (R00940, EC 1.5.1.3). Catalysed by dihydrofolate reductase: folA.
- Dihydrofolate <=> Folate. Dihydrofolate + NADP+ <=> Folate + NADPH + H+ (R02236, EC 1.5.1.3). Catalysed by dihydrofolate reductase: folA.
- Enzyme N6-(dihydrolipoyl)lysine <=> Enzyme N6-(lipoyl)lysine. Enzyme N6-(dihydrolipoyl)lysine + NAD+ <=> Enzyme N6-(lipoyl)lysine + NADH + H+ (R07618, EC 1.8.1.4). Catalysed by dihydrolipoyl dehydrogenase: lpdA (IT774_03670).
- L-Methionine => S-Adenosyl-L-methionine. Orthophosphate + Diphosphate + S-Adenosyl-L-methionine <=> ATP + L-Methionine + H2O (R00177, EC 2.5.1.6). Catalysed by S-adenosylmethionine synthetase: metK (IT774_13420).
- Biopterin => Tetrahydrobiopterin. Tetrahydrobiopterin + 2 NADP+ <=> Biopterin + 2 NADPH + 2 H+ (R01812, EC 1.5.1.33). Catalysed by pteridine reductase: IT774_10005.
- 3-(4-Hydroxyphenyl)pyruvate => Homogentisate. 3-(4-Hydroxyphenyl)pyruvate + Oxygen <=> Homogentisate + CO2 (R02521, EC 1.13.11.27). Catalysed by 4-hydroxyphenylpyruvate dioxygenase: hppD (IT774_12075).
- L-Cysteine => [Enzyme]-S-sulfanylcysteine. [Enzyme]-cysteine + L-Cysteine <=> [Enzyme]-S-sulfanylcysteine + L-Alanine (R07460, EC 2.8.1.7). Catalysed by cysteine desulfurase: IT774_04545.
- Biopterin => 7,8-Dihydrobiopterin. 7,8-Dihydrobiopterin + NADP+ <=> Biopterin + NADPH + H+ (R12644, EC 1.5.1.33). Catalysed by pteridine reductase: IT774_10005.
- 7,8-Dihydrobiopterin => Tetrahydrobiopterin. Tetrahydrobiopterin + NADP+ <=> 7,8-Dihydrobiopterin + NADPH + H+ (R11765, EC 1.5.1.3, 1.5.1.33). Catalysed by dihydrofolate reductase: folA; pteridine reductase: IT774_10005.
- THF-polyglutamate <=> THF-polyglutamate. ATP + THF-polyglutamate(n) + L-Glutamate <=> ADP + Orthophosphate + THF-polyglutamate(n+1) (R04241, EC 6.3.2.17). Catalysed by dihydrofolate synthase / folylpolyglutamate synthase: folC.

Modules complete in this genome:
- Tetrahydrofolate biosynthesis, GTP => THF (M00126)
- Adenine ribonucleotide biosynthesis, IMP => ADP,ATP (M00049)
- Pyrimidine ribonucleotide biosynthesis, UMP => UDP/UTP,CDP/CTP (M00052)
- NAD biosynthesis, aspartate => quinolinate => NAD (M00115)
- Ubiquinone biosynthesis, prokaryotes, chorismate (+ polyprenyl-PP) => ubiquinol (M00117)
- Coenzyme A biosynthesis, pantothenate => CoA (M00120)
- Siroheme biosynthesis, glutamyl-tRNA => siroheme (M00846)
- Lipoic acid biosynthesis, plants and bacteria, octanoyl-ACP => dihydrolipoyl-E2/H (M00881)
